Histidine metabolism in Latilactobacillus sakei subsp. sakei DSM 20017 = JCM 1157
Subsystem of Lactobacillus sakei subsp. sakei DSM 20017 = JCM 1157 (Tjmoutinho/Lactobacillus), a genome-scale metabolic model of Latilactobacillus sakei subsp. sakei DSM 20017 = JCM 1157. It holds 3 reactions and 3 genes.
The model file names no subsystems; reactions are grouped by the subsystem or pathway that their identifiers have in BiGG, VMH, KEGG or MetaCyc, so a group may be only a fragment of its pathway.

- H2O + N-Formyl-L-aspartate ⇌ L-Aspartate + Formate in the cytosol. N-Formyl-L-aspartate amidohydrolase (EC 3.5.1.15, 3.5.1.8), encoded by 1423833_._3_._peg_._1538.
- L-Glutamate + Formamide → H2O + N-Formimino-L-glutamate in the cytosol. N-Formimino-L-glutamate formiminohydrolase (EC 3.5.3.8), encoded by 1423833_._3_._peg_._103.
- L-Glutamate + 5-Formiminotetrahydrofolate ⇌ Tetrahydrofolate + N-Formimino-L-glutamate in the cytosol. 5-Formiminotetrahydrofolate:L-glutamate N-formiminotransferase (EC 2.1.2.5), encoded by 1423833_._3_._peg_._128.

Genes: 1423833_._3_._peg_._1538, 1423833_._3_._peg_._103, 1423833_._3_._peg_._128